Propanoate metabolism - Nocardioides sp. S5-5
KEGG pathway nocs00640
Organism: Nocardioides sp. S5-5
Derived from the reference map by orthology, which does not show that the pathway is active here.
Only part of this genome's gene assignments is listed here.
Class: Metabolism > Carbohydrate metabolism

Reactions
- (R)-Methylmalonyl-CoA <=> Succinyl-CoA (R00833, EC 5.4.99.2). Catalysed by methylmalonyl-CoA mutase: scpA (ACUP6Y_05760).
- Propanoyl-CoA <=> Propionyladenylate. Propionyladenylate + CoA <=> AMP + Propanoyl-CoA (R00926, EC 6.2.1.1). Catalysed by acetyl-CoA synthetase: acs (ACUP6Y_01565).
- Propionyladenylate <=> Propanoate. ATP + Propanoate <=> Diphosphate + Propionyladenylate (R01354, EC 6.2.1.1). Catalysed by acetyl-CoA synthetase: acs.
- Thiamin diphosphate + 2-Oxobutanoate => 2-(alpha-Hydroxypropyl)thiamine diphosphate. 2-Oxobutanoate + Thiamin diphosphate <=> 2-(alpha-Hydroxypropyl)thiamine diphosphate + CO2 (R10996, EC 1.2.4.4). Catalysed by 2-oxoisovalerate dehydrogenase E1 component subunit alpha: pdhA (ACUP6Y_20870).
- 2-(alpha-Hydroxypropyl)thiamine diphosphate + Enzyme N6-(lipoyl)lysine <=> Enzyme N6-(S-propyldihydrolipoyl)lysine + Thiamin diphosphate (R10997, EC 1.2.4.4). Catalysed by 2-oxoisovalerate dehydrogenase E1 component subunit alpha: pdhA.
- Enzyme N6-(dihydrolipoyl)lysine => Enzyme N6-(lipoyl)lysine. Enzyme N6-(dihydrolipoyl)lysine + NAD+ <=> Enzyme N6-(lipoyl)lysine + NADH + H+ (R07618, EC 1.8.1.4). Catalysed by dihydrolipoyl dehydrogenase: lpdA (ACUP6Y_06355).
- Succinate <=> Succinyl-CoA. ATP + Succinate + CoA <=> ADP + Orthophosphate + Succinyl-CoA (R00405, EC 6.2.1.5). Catalysed by succinyl-CoA synthetase alpha subunit: sucD (ACUP6Y_05510); succinyl-CoA synthetase beta subunit: sucC (ACUP6Y_05505).
